A KEGG organism pathway
Organism: Tropheryma whipplei TW08/27 (Prokaryotes > Bacteria > Actinomycetota > Tropheryma)
Derived from the reference map by orthology, which does not show that the pathway is active here.

## Reaction sequence 1 (genes listed for only part of it)
(1) Phosphoenolpyruvate + D-Erythrose 4-phosphate => 2-Dehydro-3-deoxy-D-arabino-heptonate 7-phosphate. Phosphoenolpyruvate + D-Erythrose 4-phosphate + H2O <=> 2-Dehydro-3-deoxy-D-arabino-heptonate 7-phosphate + Orthophosphate (R01826, EC 2.5.1.54). Catalysed by 3-deoxy-7-phosphoheptulonate synthase: aroH (TW556).
(2) 2-Dehydro-3-deoxy-D-arabino-heptonate 7-phosphate => 3-Dehydroquinate. 2-Dehydro-3-deoxy-D-arabino-heptonate 7-phosphate <=> 3-Dehydroquinate + Orthophosphate (R03083, EC 4.2.3.4). Catalysed by 3-dehydroquinate synthase: aroB (TW399).
(3) 3-Dehydroquinate <=> 3-Dehydroshikimate. 3-Dehydroquinate <=> 3-Dehydroshikimate + H2O (R03084, EC 4.2.1.10). Catalysed by 3-dehydroquinate dehydratase II: aroQ (TW400).
(4) 3-Dehydroshikimate <=> Shikimate. Reaction R02413. No gene is listed for this step.
(5) Shikimate => Shikimate 3-phosphate. ATP + Shikimate <=> ADP + Shikimate 3-phosphate (R02412, EC 2.7.1.71). Catalysed by shikimate kinase: aroK (TW398).
(6) Shikimate 3-phosphate <=> 5-O-(1-Carboxyvinyl)-3-phosphoshikimate. Phosphoenolpyruvate + Shikimate 3-phosphate <=> Orthophosphate + 5-O-(1-Carboxyvinyl)-3-phosphoshikimate (R03460, EC 2.5.1.19). Catalysed by 3-phosphoshikimate 1-carboxyvinyltransferase: aroA (TW194).
(7) 5-O-(1-Carboxyvinyl)-3-phosphoshikimate => Chorismate. 5-O-(1-Carboxyvinyl)-3-phosphoshikimate <=> Chorismate + Orthophosphate (R01714, EC 4.2.3.5). Catalysed by chorismate synthase: aroC (TW397).

## Reaction sequence 2 (genes listed for only part of it)
(1) Chorismate <=> Prephenate (R01715, EC 5.4.99.5). Catalysed by chorismate mutase: TW802.
(2) Prephenate <=> 3-(4-Hydroxyphenyl)pyruvate. Prephenate + NAD+ <=> 3-(4-Hydroxyphenyl)pyruvate + CO2 + NADH + H+ (R01728, EC 1.3.1.12). Catalysed by prephenate dehydrogenase: TW060.
(3) 3-(4-Hydroxyphenyl)pyruvate <=> L-Tyrosine. Reaction R00734. No gene is listed for this step.

## Further reactions
- Chorismate => Anthranilate. Chorismate + Ammonia <=> Anthranilate + Pyruvate + H2O (R00985, EC 4.1.3.27). Catalysed by anthranilate synthase component I: trpE (TW384).
- Chorismate => Anthranilate. Chorismate + L-Glutamine <=> Anthranilate + Pyruvate + L-Glutamate (R00986, EC 4.1.3.27). Catalysed by anthranilate synthase component I: trpE.

Name of this pathway: Phenylalanine, tyrosine and tryptophan biosynthesis - Tropheryma whipplei TW08/27
KEGG pathway tws00400
Class: Metabolism > Amino acid metabolism
